Lactobacillus rhamnosus strain Lrh33 (Tjmoutinho/Lactobacillus): genome-scale metabolic model of Lacticaseibacillus rhamnosus
File 47715.171.xml in the GitHub repository Tjmoutinho/Lactobacillus.

The model has 1130 reactions, 1181 metabolites and 663 genes. Metabolites by compartment: cytosol 1076, extracellular 105.
The model file names no subsystems; reactions are grouped by the subsystem or pathway that their identifiers have in BiGG, VMH, KEGG or MetaCyc, so a group may be only a fragment of its pathway.

Subsystems (reactions, genes):
- Reactions with no subsystem: 300, 230
- Transport: 111, 125
- Exchange and demand reactions: 106, 0
- Purine metabolism: 52, 45
- Pyrimidine metabolism: 45, 41
- Glycolysis / Gluconeogenesis: 23, 37
- Glycine, serine and threonine metabolism: 22, 25
- Pentose phosphate pathway: 18, 28
- Pentose and glucuronate interconversions: 17, 18
- Galactose metabolism: 16, 26
- Histidine metabolism: 15, 16
- Amino sugar and nucleotide sugar metabolism: 15, 18
- Porphyrin and chlorophyll metabolism: 14, 3
- Alanine, aspartate and glutamate metabolism: 13, 14
- Starch and sucrose metabolism: 12, 13
- Arginine and proline metabolism: 12, 11
- Fatty acid biosynthesis: 12, 6
- One carbon pool by folate: 11, 7
- Cysteine and methionine metabolism: 10, 16
- Pantothenate and CoA biosynthesis: 10, 7
- Glycerophospholipid metabolism: 10, 9
- Fructose and mannose metabolism: 10, 18
- Nicotinate and nicotinamide metabolism: 10, 11
- Terpenoid backbone biosynthesis: 9, 10
- Pyruvate metabolism: 9, 20
- Streptomycin biosynthesis: 8, 11
- Lysine biosynthesis: 8, 7
- Propanoate metabolism: 8, 11
- Glyoxylate and dicarboxylate metabolism: 8, 11
- Peptidoglycan biosynthesis: 7, 5
- Thiamine metabolism: 7, 8
- Naphthalene degradation: 7, 3
- Ubiquinone and other terpenoid-quinone biosynthesis: 7, 7
- Primary bile acid biosynthesis: 6, 2
- Vitamin B6 metabolism: 6, 4
- Phenylalanine, tyrosine and tryptophan biosynthesis: 6, 8
- Fatty acid elongation: 6, 1
- Inositol phosphate metabolism: 6, 6
- Anthocyanin biosynthesis: 6, 1
- Glutathione metabolism: 5, 6
- Sphingolipid metabolism: 4, 6
- Methane metabolism: 4, 8
- Atrazine degradation: 4, 2
- Retinol metabolism: 4, 3
- Valine, leucine and isoleucine degradation: 4, 2
- Folate biosynthesis: 4, 2
- Tryptophan metabolism: 4, 3
- Phenylalanine metabolism: 3, 7
- Citrate cycle (TCA cycle): 3, 2
- Glycerolipid metabolism: 3, 7
- Ascorbate and aldarate metabolism: 3, 4
- Taurine and hypotaurine metabolism: 3, 4
- Geraniol degradation: 3, 1
- Lysine degradation: 3, 2
- Riboflavin metabolism: 3, 3
- Carbon fixation in photosynthetic organisms: 3, 5
- Chloroalkane and chloroalkene degradation: 3, 3
- Drug metabolism - cytochrome P450: 3, 2
- Butanoate metabolism: 3, 4
- D-Glutamine and D-glutamate metabolism: 3, 3
- Limonene and pinene degradation: 2, 1
- glycerol-3-phosphate to cytochrome bo oxidase electron transfer: 2, 1
- beta-Alanine metabolism: 2, 3
- Fatty Acid Degradation: 2, 3
- Steroid biosynthesis: 2, 1
- Arachidonic acid metabolism: 2, 1
- Ether lipid metabolism: 2, 1
- Polycyclic aromatic hydrocarbon degradation: 2, 1
- D-Alanine metabolism: 2, 2
- Carotenoid biosynthesis: 2, 2
- Glycosphingolipid biosynthesis - ganglio series: 2, 2
- Benzoate degradation: 2, 2
- long-chain fatty acid activation: 2, 1
- Drug metabolism - other enzymes: 2, 2
- C5-Branched dibasic acid metabolism: 2, 2
- Tyrosine metabolism: 2, 5
- glycine betaine biosynthesis IV (from glycine): 2, 0
- superpathway of chorismate metabolism: 2, 0
- S-adenosyl-L-methionine cycle I: 1, 1
- superpathway of purines degradation in plants: 1, 1
- superpathway of (Kdo)2-lipid A biosynthesis: 1, 1
- (aminomethyl)phosphonate degradation: 1, 1
- Phosphonate and phosphinate metabolism: 1, 1
- 2-deoxy-D-glucose 6-phosphate degradation: 1, 1
- pyruvate fermentation to opines: 1, 1
- fructan biosynthesis: 1, 2
- glycerol degradation I: 1, 2
- citrate lyase activation: 1, 1
- Clavulanic acid biosynthesis: 1, 1
- Aminobenzoate degradation: 1, 1
- Synthesis and degradation of ketone bodies: 1, 1
- Lipoic acid metabolism: 1, 1
- succinoglycan biosynthesis: 1, 2
- Selenocompound metabolism: 1, 2
- Flavone and flavonol biosynthesis: 1, 1
- rubber biosynthesis: 1, 1
- Nitrogen metabolism: 1, 1
- sophoraflavanone G biosynthesis: 1, 2
- glycerol degradation V: 1, 3
- heterolactic fermentation: 1, 3
- ATP biosynthesis: 1, 5
- Lipopolysaccharide biosynthesis: 1, 1
- superpathway of methylglyoxal degradation: 1, 3
- aerobic respiration I (cytochrome c): 1, 1
- dibenzothiophene desulfurization: 1, 1
- lactose degradation II: 1, 1
- Cyanoamino acid metabolism: 1, 1
- ophiobolin F biosynthesis: 1, 3
- Metabolism of xenobiotics by cytochrome P450: 1, 2
- vicianin bioactivation: 1, 1
- L-lysine biosynthesis V: 1, 1
- superpathway of cytosolic glycolysis (plants), pyruvate dehydrogenase and TCA cycle: 1, 1
- Styrene degradation: 1, 1
- sedoheptulose bisphosphate bypass: 1, 2
- Polyketide sugar unit biosynthesis: 1, 1
- pentose phosphate pathway (oxidative branch) I: 1, 1
- 2'-deoxymugineic acid phytosiderophore biosynthesis: 1, 1
- superpathway of pentose and pentitol degradation: 1, 1
- poly(ribitol phosphate) wall teichoic acid biosynthesis I (B. subtilis): 1, 0
- L-leucine degradation I: 1, 0
- enterobacterial common antigen biosynthesis: 1, 0
- L-isoleucine degradation I: 1, 0

Biomass reaction GramPositiveBiomass auto biomass: 41.2914 ATP + 0.00793966 NAD + 0.00793966 NADP + 0.00793966 CoA + 0.00793966 FAD + 0.00793966 Pyridoxal phosphate + 0.00793966 S-Adenosyl-L-methionine + 0.261005 L-Glutamate + 0.00793966 Heme + 0.00793966 Mn2+ + 0.409331 Glycine + 0.00793966 Zn2+ + 0.267561 L-Alanine + 0.0424026 GTP + 0.323695 L-Lysine + 0.148326 L-Aspartate + 0.00793966 GSH + 0.00793966 Sulfate + 0.193398 L-Arginine + 0.0261242 CTP + 0.261005 L-Glutamine + 0.216753 L-Serine + 0.00793966 TPP + 0.00793966 Cu2+ + 0.113498 L-Methionine + 0.0282247 UTP + 0.00793966 Ca2+ + 0.0544956 L-Tryptophan + 0.176189 L-Phenylalanine + 41.257 H+ + 0.11104 L-Tyrosine + 0.056954 L-Cysteine + 0.00793966 Tetrahydrofolate + 0.00793966 Cl- + 0.34746 L-Leucine + 0.0143832 dATP + 0.00793966 Putrescine + 0.0819482 L-Histidine + 0.161028 L-Proline + 0.148326 L-Asparagine + 0.00793966 Co2+ + 0.307716 L-Valine + 0.186842 L-Threonine + 0.00793966 Calomide + 0.00793966 10-Formyltetrahydrofolate + 0.00793966 K+ + 0.00793966 Riboflavin + 0.0124912 dGTP + 0.00793966 Mg + 0.00793966 Spermidine + 0.270429 L-Isoleucine + 0.00793966 5-Methyltetrahydrofolate + 0.0124912 dCTP + 0.0143832 TTP + 0.00793966 Siroheme + 0.00180606 Bactoprenyl diphosphate + 0.00793966 Fe2+ + 0.00793966 fe3 + 0.00180606 tcam + 0.00793966 ACP + 0.00793966 2-Demethylmenaquinone 8 + 0.00793966 Menaquinone 8 + 0.00858713 phosphatidylethanolamine dioctadecanoyl + 0.00858713 Phosphatidylglycerol dioctadecanoyl + 0.00793966 Ubiquinone-8 + 0.00180606 Peptidoglycan polymer (n subunits) + 0.00180606 glycerol teichoic acid (n=45), linked, unsubstituted + 0.00180606 glycerol teichoic acid (n=45), linked, D-ala substituted + 0.00180606 glycerol teichoic acid (n=45), linked, glucose substituted + 0.00858713 Diisoheptadecanoylphosphatidylethanolamine + 0.00858713 Dianteisoheptadecanoylphosphatidylethanolamine + 0.00858713 Diisoheptadecanoylphosphatidylglycerol + 0.00858713 Dianteisoheptadecanoylphosphatidylglycerol + 0.00180606 Stearoyllipoteichoic acid (n=24), linked, unsubstituted + 0.00180606 Isoheptadecanoyllipoteichoic acid (n=24), linked, unsubstituted + 0.00180606 Anteisoheptadecanoyllipoteichoic acid (n=24), linked, unsubstituted + 0.00180606 Stearoyllipoteichoic acid (n=24), linked, glucose substituted + 0.00180606 Isoheptadecanoyllipoteichoic acid (n=24), linked, glucose substituted + 0.00180606 Anteisoheptadecanoyllipoteichoic acid (n=24), linked, glucose substituted + 0.00180606 Stearoyllipoteichoic acid (n=24), linked, N-acetyl-D-glucosamine + 0.00180606 Isoheptadecanoyllipoteichoic acid (n=24), linked, N-acetyl-D-glucosamine + 0.00180606 Anteisoheptadecanoyllipoteichoic acid (n=24), linked, N-acetyl-D-glucosamine + 0.00180606 Stearoyllipoteichoic acid (n=24), linked, D-alanine substituted + 0.00180606 Isoheptadecanoyllipoteichoic acid (n=24), linked, D-alanine substituted + 0.00180606 Anteisoheptadecanoyllipoteichoic acid (n=24), linked, D-alanine substituted + 0.00858713 Stearoylcardiolipin (B. subtilis) + 0.00858713 Isoheptadecanoylcardiolipin (B. subtilis) + 0.00858713 Anteisoheptadecanoylcardiolipin (B. subtilis) + Protein biosynthesis + DNA replication + RNA transcription => 45.354 H2O + 41.257 ADP + 41.2491 Phosphate + 0.184895 PPi + 0.00793966 Dimethylbenzimidazole + 0.00793966 Cobinamide + Biomass + 0.00793966 apo-ACP + 0.00722423 Peptidoglycan polymer (n-1 subunits)